1261068.4 (emmamglass/bacterialvaginosis_interactions): Vitamin B6 metabolism
Organism: Gardnerella vaginalis JCP8151B
4 reactions and 2 genes.
The model file names no subsystems; reactions are grouped by the subsystem or pathway that their identifiers have in BiGG, VMH, KEGG or MetaCyc, so a group may be only a fragment of its pathway.
The model names genes by KEGG entries, such as gvh:HMPREF9231_0704. These are probably homologs, not this organism's own genes.

1. O-Phospho-4-hydroxy-L-threonine phospho-lyase (adding water) (rxn03446_c), EC 4.2.3.1
   4-(Phosphonooxy)-threonine + H2O → 4-Hydroxy-L-threonine + Phosphate  (cytosol)
   Genes: gvh:HMPREF9231_0704

2. PYRIDOXINE-4-DEHYDROGENASE-RXN (rxn38275_c), EC 1.1.1.65
   Pyridoxol + NADP ⇌ Pyridoxal + NADPH + H+  (cytosol)
   Genes: gvg:HMPREF0421_20336

3. ATP:pyridoxal 5'-phosphotransferase (rxn00124_c), EC 2.7.1.35
   ATP + Pyridoxal ⇌ ADP + Pyridoxal phosphate + H+  (cytosol)

4. Pyridoxal 5-Phosphate Synthase (rxn05144_c)
   L-Glutamine + Glyceraldehyde3-phosphate + D-Ribulose5-phosphate → Pyridoxal phosphate + 3 H2O + Phosphate + L-Glutamate + H+  (cytosol)